De Novo Triacylglycerol Biosynthesis TG(20:0/20:1(11Z)/18:3(9Z,12Z,15Z)) (SMP0019128, PW020003)

Organism: Homo sapiens
Category: Metabolic

Steps
1. NADH + Dihydroxyacetone phosphate + Hydrogen Ion => NAD + Glycerol 3-phosphate; enzyme: Glycerol-3-phosphate dehydrogenase [NAD(+)], cytoplasmic (GPD1)
2. Eicosanoyl-CoA + Glycerol 3-phosphate => Coenzyme A + LPA(20:0/0:0); enzyme: Glycerol-3-phosphate acyltransferase 1, mitochondrial (GPAM)
3. LPA(20:0/0:0) + Gondoyl-CoA => Coenzyme A + PA(20:0/20:1(11Z)); enzyme: 1-acyl-sn-glycerol-3-phosphate acyltransferase alpha (AGPAT1)
4. PA(20:0/20:1(11Z)) + Water => DG(20:0/20:1(11Z)/0:0) + Phosphate; enzyme: Phosphatidate phosphatase LPIN1 (LPIN1)
5. DG(20:0/20:1(11Z)/0:0) + alpha-Linolenoyl-CoA => Coenzyme A + TG(20:0/20:1(11Z)/18:3(9Z,12Z,15Z)); enzyme: Diacylglycerol O-acyltransferase 1 (DGAT1)

Linked pathways
Glycolysis via Dihydroxyacetone phosphate

Proteins
Glycerol-3-phosphate acyltransferase 1, mitochondrial (GPAM, Q9HCL2); Glycerol-3-phosphate dehydrogenase [NAD(+)], cytoplasmic (GPD1, P21695); 1-acyl-sn-glycerol-3-phosphate acyltransferase alpha (AGPAT1, Q99943); Diacylglycerol O-acyltransferase 1 (DGAT1, O75907); Phosphatidate phosphatase LPIN1 (LPIN1, Q14693)

Metabolites
Coenzyme A; DG(20:0/20:1(11Z)/0:0); Dihydroxyacetone phosphate; Eicosanoyl-CoA; Glycerol 3-phosphate; Gondoyl-CoA; Hydrogen Ion; LPA(20:0/0:0); NAD; NADH; PA(20:0/20:1(11Z)); Phosphate; TG(20:0/20:1(11Z)/18:3(9Z,12Z,15Z)); Water; alpha-Linolenoyl-CoA

Description
A triglyceride (TG, triacylglycerol, TAG, or triacylglyceride) is an ester derived from glycerol and three fatty acids. Triglycerides are the main constituents of body fat in humans and other animals, as well as vegetable fat. They are also present in the blood to enable the bidirectional transference of adipose fat and blood glucose from the liver, and are a major component of human skin oils. (Wikipedia) De novo biosynthesis of triglycerides is also known as the phosphatidic acid pathway, and it is mainly associated with the liver and adipose tissue. All membrane-localized enzymes are coloured dark green in the image. First, dihydroxyacetone phosphate (or glycerone phosphate) from glycolysis is used by the cytosolic enzyme glycerol-3-phosphate dehydrogenase [NAD(+)] to synthesize sn-glycerol 3-phosphate. Second, the mitochondrial outer membrane enzyme glycerol-3-phosphate acyltransferase esterifies an acyl-group to the sn-1 position of sn-glycerol 3-phosphate to form 1-acyl-sn-glycerol 3-phosphate (lysophosphatidic acid or LPA). The next three steps are localized to the endoplasmic reticulum membrane. The enzyme 1-acyl-sn-glycerol-3-phosphate acyltransferase converts LPA into phosphatidic acid (1,2-diacyl-sn-glycerol 3-phosphate) by esterifying an acyl-group to the sn-2 position of the glycerol backbone. Next, magnesium-dependent phosphatidate phosphatase catalyzes the conversion of phosphatidic acid into diacylglycerol. Last, the enzyme diacylglycerol O-acyltransferase synthesizes triacylglycerol from diacylglycerol and a fatty acyl-CoA.

References
PMID 18238778, PMID 21873652, PMID 16214399, PMID 8944226, PMID 24549054, PMID 7772607, PMID 14702039, PMID 17974005